Path2Models BMID000000140417: Histidine metabolism
Organism: Oceanithermus profundus (strain DSM 14977 / NBRC 100410 / VKM B-2274 / 506)
12 reactions and 24 genes.
The model assigns no subsystems; reactions are grouped by the KEGG pathway of their KEGG reaction, so a group may be only a fragment of its pathway. Arrows are two-way because the pipeline did not curate directions.

1. L-histidine ammonia-lyase (urocanate-forming), EC 4.3.1.3
   NH4(+) + trans-urocanate <=> L-histidine zwitterion  (intracellular)
   Genes: Ocepr_0872 or MetaCyc_GH5I_887_MONOMER

2. L-histidinal:NAD+ oxidoreductase, EC 1.1.1.23
   H2O + L-histidinal + NAD(+) <=> 2 H(+) + NADH(2-) + L-histidine zwitterion  (intracellular)
   Genes: Ocepr_0752 or MetaCyc_GH5I_767_MONOMER

3. Imidazole acetaldehyde:NAD+ oxidoreductase, EC 1.2.1.3
   2 H(+) + NADH(2-) + imidazole-4-acetate <=> imidazole-4-acetaldehyde + H2O + NAD(+)  (intracellular)
   Genes: Ocepr_1159

4. L-Histidinol:NAD+ oxidoreductase, EC 1.1.1.23
   H(+) + NADH(2-) + L-histidinal <=> L-histidinol(1+) + NAD(+)  (intracellular)
   Genes: Ocepr_0752 or MetaCyc_GH5I_767_MONOMER

5. L-Histidinol-phosphate phosphohydrolase, EC 3.1.3.15
   L-histidinol(1+) + phosphate <=> L-histidinol phosphate(1-) + H2O  (intracellular)
   Genes: Ocepr_0022 or MetaCyc_GH5I_22_MONOMER

6. 5-Amino-2-oxopentanoate:2-oxoglutarate aminotransferase, EC 2.6.1.9
   3-(imidazol-4-yl)-2-oxopropyl phosphate(2-) + L-glutamate <=> L-histidinol phosphate(1-) + 2-oxoglutarate  (intracellular)
   Genes: Ocepr_0401 or Ocepr_0578 or MetaCyc_GH5I_588_MONOMER

7. 1-(5-phospho-D-ribosyl)-ATP:diphosphate phospho-alpha-D-ribosyl-transferase, EC 2.4.2.17
   ATP + 5-phosphoribosyl diphosphate <=> diphosphate(3-) + 1-(5-phospho-D-ribosyl)-ATP  (intracellular)
   Genes: Ocepr_0374 or Ocepr_0375 or MetaCyc_GH5I_380_MONOMER or MetaCyc_GH5I_381_MONOMER

8. Phosphoribosyl-ATP pyrophosphohydrolase, EC 3.6.1.31
   H(+) + diphosphate(3-) + 1-(5-phosphoribosyl)-5'-AMP <=> 1-(5-phospho-D-ribosyl)-ATP + H2O  (intracellular)
   Genes: Ocepr_1300 or MetaCyc_GH5I_1328_MONOMER

9. D-erythro-1-(Imidazol-4-yl)glycerol 3-phosphate hydro-lyase, EC 4.2.1.19
   3-(imidazol-4-yl)-2-oxopropyl phosphate(2-) + H2O <=> D-erythro-1-(imidazol-4-yl)glycerol 3-phosphate(2-)  (intracellular)
   Genes: Ocepr_0579 or MetaCyc_GH5I_589_MONOMER

10. R04558, EC 2.4.2.-, 4.1.3.-
   H(+) + D-erythro-1-(imidazol-4-yl)glycerol 3-phosphate(2-) + 5-amino-1-(5-phospho-D-ribosyl)imidazole-4-carboxamide(2-) + L-glutamate <=> 5-[(5-phospho-1-deoxy-D-ribulos-1-ylimino)methylamino]-1-(5-phospho-D-ribosyl)imidazole-4-carboxamide + L-glutamine zwitterion  (intracellular)
   Genes: Ocepr_1299 or Ocepr_0580 or MetaCyc_GH5I_590_MONOMER or MetaCyc_GH5I_1327_MONOMER

11. N-(5'-Phospho-D-ribosylformimino)-5-amino-1- (5''-phospho-D-ribosyl)-4-imidazolecarboxamide ketol-isomerase, EC 5.3.1.16
   1-(5-phospho-D-ribosyl)-5-[(5-phospho-D-ribosylamino)methylideneamino]imidazole-4-carboxamide(4-) <=> 5-[(5-phospho-1-deoxy-D-ribulos-1-ylimino)methylamino]-1-(5-phospho-D-ribosyl)imidazole-4-carboxamide  (intracellular)
   Genes: Ocepr_1357 or MetaCyc_GH5I_1387_MONOMER

12. 1-(5-phospho-D-ribosyl)-AMP 1,6-hydrolase, EC 3.5.4.19
   1-(5-phospho-D-ribosyl)-5-[(5-phospho-D-ribosylamino)methylideneamino]imidazole-4-carboxamide(4-) <=> 1-(5-phosphoribosyl)-5'-AMP + H2O  (intracellular)
   Genes: Ocepr_1300 or MetaCyc_GH5I_1328_MONOMER

Genes: Ocepr_0872, MetaCyc_GH5I_887_MONOMER, Ocepr_1159, Ocepr_0374, Ocepr_0375, MetaCyc_GH5I_380_MONOMER, MetaCyc_GH5I_381_MONOMER, Ocepr_0752, MetaCyc_GH5I_767_MONOMER, Ocepr_0022, MetaCyc_GH5I_22_MONOMER, Ocepr_0401, Ocepr_0578, MetaCyc_GH5I_588_MONOMER, Ocepr_0579, MetaCyc_GH5I_589_MONOMER, Ocepr_1357, MetaCyc_GH5I_1387_MONOMER, Ocepr_1300, MetaCyc_GH5I_1328_MONOMER, Ocepr_1299, Ocepr_0580, MetaCyc_GH5I_590_MONOMER, MetaCyc_GH5I_1327_MONOMER